Pathway: Carbon metabolism - Desulfatibacillum aliphaticivorans
KEGG pathway dal01200
Organism: Desulfatibacillum aliphaticivorans (Prokaryotes > Bacteria > Thermodesulfobacteriota > Desulfatibacillum)
Projected from a reference pathway through KEGG orthologs, so not all of it need apply to this organism.
Class: Pathway map

Carbon metabolism is the most basic aspect of life. This map presents an overall view of central carbon metabolism, where the number of carbons is shown for each compound denoted by a circle, excluding a cofactor (CoA, CoM, THF, or THMPT) that is replaced by an asterisk. The map contains carbon utilization pathways of glycolysis (map00010), pentose phosphate pathway (map00030), and citrate cycle (map00020), and six known carbon fixation pathways (map00710 and map00720) as well as some pathways of methane metabolism (map00680). The six carbon fixation pathways are: (1) reductive pentose phosphate cycle (Calvin cycle) in plants and cyanobacteria that perform oxygenic photosynthesis, (2) reductive citrate cycle in photosynthetic green sulfur bacteria and some chemolithoautotrophs, (3) 3-hydroxypropionate bi-cycle in photosynthetic green nonsulfur bacteria, two variants of 4-hydroxybutyrate pathways in Crenarchaeota called (4) hydroxypropionate-hydroxybutyrate cycle and (5) dicarboxylate-hydroxybutyrate cycle, and (6) reductive acetyl-CoA pathway in methanogenic bacteria.

Pentose phosphate pathway (Pentose phosphate cycle) (module M00004, complete in this genome)
1) beta-D-Glucose 6-phosphate => D-Glucono-1,5-lactone 6-phosphate. beta-D-Glucose 6-phosphate + NADP+ <=> D-Glucono-1,5-lactone 6-phosphate + NADPH + H+ (R02736, EC 1.1.1.363, 1.1.1.49). Catalysed by glucose-6-phosphate 1-dehydrogenase: Dalk_3007. Alternatively: beta-D-Glucose 6-phosphate + NAD+ <=> D-Glucono-1,5-lactone 6-phosphate + NADH + H+ (R10907, EC 1.1.1.363). Catalysed by glucose-6-phosphate 1-dehydrogenase: Dalk_3007.
2) D-Glucono-1,5-lactone 6-phosphate => 6-Phospho-D-gluconate. D-Glucono-1,5-lactone 6-phosphate + H2O <=> 6-Phospho-D-gluconate (R02035, EC 3.1.1.31). Catalysed by 6-phosphogluconolactonase: Dalk_3006.
3) 6-Phospho-D-gluconate => D-Ribulose 5-phosphate. 6-Phospho-D-gluconate + NADP+ <=> D-Ribulose 5-phosphate + CO2 + NADPH + H+ (R01528, EC 1.1.1.44). Catalysed by 6-phosphogluconate dehydrogenase: Dalk_3008. Alternatively: 6-Phospho-D-gluconate + NAD+ <=> D-Ribulose 5-phosphate + CO2 + NADH + H+ (R10221, EC 1.1.1.343). Catalysed by 6-phosphogluconate dehydrogenase: Dalk_3008.
4) D-Ribulose 5-phosphate <=> D-Xylulose 5-phosphate (R01529, EC 5.1.3.1). Catalysed by ribulose-phosphate 3-epimerase: Dalk_0556.
5) From the product of step 3: D-Ribulose 5-phosphate <=> D-Ribose 5-phosphate. D-Ribose 5-phosphate <=> D-Ribulose 5-phosphate (R01056, EC 5.3.1.6). Catalysed by ribose 5-phosphate isomerase A: Dalk_2973.
6) D-Ribose 5-phosphate + D-Xylulose 5-phosphate <=> Sedoheptulose 7-phosphate + D-Glyceraldehyde 3-phosphate. Sedoheptulose 7-phosphate + D-Glyceraldehyde 3-phosphate <=> D-Ribose 5-phosphate + D-Xylulose 5-phosphate (R01641, EC 2.2.1.1). Catalysed by transketolase: Dalk_1064, Dalk_1065, Dalk_2752.
7) Sedoheptulose 7-phosphate + D-Glyceraldehyde 3-phosphate <=> D-Erythrose 4-phosphate + D-Fructose 6-phosphate (R08575, EC 2.2.1.2). Catalysed by transaldolase: Dalk_0417.
8) D-Erythrose 4-phosphate + D-Xylulose 5-phosphate <=> D-Fructose 6-phosphate + D-Glyceraldehyde 3-phosphate. D-Fructose 6-phosphate + D-Glyceraldehyde 3-phosphate <=> D-Erythrose 4-phosphate + D-Xylulose 5-phosphate (R01067, EC 2.2.1.1). Catalysed by transketolase: Dalk_1064, Dalk_1065, Dalk_2752.
9) D-Fructose 6-phosphate <=> alpha-D-Glucose 6-phosphate. alpha-D-Glucose 6-phosphate <=> D-Fructose 6-phosphate (R13199, EC 5.3.1.9). Catalysed by glucose-6-phosphate isomerase: Dalk_1023.
10) alpha-D-Glucose 6-phosphate <=> beta-D-Glucose 6-phosphate (R02739, EC 5.3.1.9). Catalysed by glucose-6-phosphate isomerase: Dalk_1023.

Citrate cycle (TCA cycle, Krebs cycle) (module M00009, complete in this genome)
1) Acetyl-CoA + Oxaloacetate <=> Citrate. Citrate + CoA <=> Acetyl-CoA + H2O + Oxaloacetate (R00351, EC 2.3.3.1). Catalysed by citrate synthase: Dalk_4974.
2) Citrate => Isocitrate. Citrate <=> cis-Aconitate + H2O (R01325, EC 4.2.1.3). Catalysed by aconitate hydratase A / 2-methylisocitrate dehydratase: Dalk_3952. Then: Isocitrate <=> cis-Aconitate + H2O (R01900, EC 4.2.1.3). Catalysed by aconitate hydratase A / 2-methylisocitrate dehydratase: Dalk_3952. Alternatively: Citrate <=> Isocitrate (R01324, EC 4.2.1.3). Catalysed by aconitate hydratase A / 2-methylisocitrate dehydratase: Dalk_3952.
3) Isocitrate => 2-Oxoglutarate. Isocitrate + NADP+ <=> Oxalosuccinate + NADPH + H+ (R01899, EC 1.1.1.42). Catalysed by isocitrate dehydrogenase: Dalk_1934. Then: Oxalosuccinate <=> 2-Oxoglutarate + CO2 (R00268, EC 1.1.1.42). Catalysed by isocitrate dehydrogenase: Dalk_1934. Alternatively: Isocitrate + NADP+ <=> 2-Oxoglutarate + CO2 + NADPH + H+ (R00267, EC 1.1.1.42). Catalysed by isocitrate dehydrogenase: Dalk_1934.
4) 2-Oxoglutarate + Enzyme N6-(lipoyl)lysine => [Dihydrolipoyllysine-residue succinyltransferase] S-succinyldihydrolipoyllysine. Reaction R00621 then R03316 or R01700. No gene is listed for this step.
5) [Dihydrolipoyllysine-residue succinyltransferase] S-succinyldihydrolipoyllysine => Succinyl-CoA + Enzyme N6-(dihydrolipoyl)lysine. Reaction R02570. No gene is listed for this step.
6) Enzyme N6-(dihydrolipoyl)lysine => Enzyme N6-(lipoyl)lysine. Reaction R07618. No gene is listed for this step.
- Alternative to steps 4-5: 2-Oxoglutarate <=> Succinyl-CoA. 2 Reduced ferredoxin + Succinyl-CoA + CO2 + 2 H+ <=> 2 Oxidized ferredoxin + 2-Oxoglutarate + CoA (R01197, EC 1.2.7.11, 1.2.7.3). Catalysed by 2-oxoglutarate/2-oxoacid ferredoxin oxidoreductase subunit alpha: Dalk_1629, Dalk_2231, Dalk_2713; 2-oxoglutarate/2-oxoacid ferredoxin oxidoreductase subunit beta: Dalk_1628, Dalk_2232, Dalk_2712; 2-oxoglutarate ferredoxin oxidoreductase subunit delta: Dalk_1630, Dalk_2230, Dalk_2714; 2-oxoglutarate ferredoxin oxidoreductase subunit gamma: Dalk_1627, Dalk_2233, Dalk_2711.
7) Succinyl-CoA <=> Succinate. ATP + Succinate + CoA <=> ADP + Orthophosphate + Succinyl-CoA (R00405, EC 6.2.1.5). Catalysed by succinyl-CoA synthetase alpha subunit: Dalk_3784; succinyl-CoA synthetase beta subunit: Dalk_3783.
8) Succinate <=> Fumarate. Quinone + Succinate <=> Hydroquinone + Fumarate (R02164, EC 1.3.5.1). Catalysed by succinate dehydrogenase flavoprotein subunit: Dalk_3156, Dalk_4443; succinate dehydrogenase iron-sulfur subunit: Dalk_3157; succinate dehydrogenase cytochrome b subunit: Dalk_3155.
9) Fumarate <=> (S)-Malate. (S)-Malate <=> Fumarate + H2O (R01082, EC 4.2.1.2). Catalysed by fumarate hydratase, class I: Dalk_3456; fumarate hydratase, class II: Dalk_0848.
10) (S)-Malate <=> Oxaloacetate. (S)-Malate + NAD+ <=> Oxaloacetate + NADH + H+ (R00342, EC 1.1.1.37). Catalysed by malate dehydrogenase: Dalk_0818.

Reductive acetyl-CoA pathway (Wood-Ljungdahl pathway) (module M00377, complete in this genome)
1) CO2 <=> CO. CO + H2O + 2 Oxidized ferredoxin <=> CO2 + 2 Reduced ferredoxin + 2 H+ (R07157, EC 1.2.7.4). Catalysed by anaerobic carbon-monoxide dehydrogenase catalytic subunit: Dalk_0680, Dalk_2379.
2) From the substrate of step 1: CO2 => Formate. Formate + NADP+ <=> CO2 + NADPH + H+ (R00134, EC 1.17.1.10). Catalysed by formate dehydrogenase (NADP+) alpha subunit: Dalk_2557, Dalk_2597; formate dehydrogenase (NADP+) beta subunit: Dalk_0215.
3) Formate + Tetrahydrofolate => 10-Formyltetrahydrofolate. Tetrahydrofolate + Formate + ATP <=> ADP + Orthophosphate + 10-Formyltetrahydrofolate (R00943, EC 6.3.4.3). Catalysed by formate--tetrahydrofolate ligase: Dalk_3639.
4) 10-Formyltetrahydrofolate => 5,10-Methenyltetrahydrofolate. 5,10-Methenyltetrahydrofolate + H2O <=> 10-Formyltetrahydrofolate + H+ (R01655, EC 3.5.4.9). Catalysed by methylenetetrahydrofolate dehydrogenase (NADP+) / methenyltetrahydrofolate cyclohydrolase: Dalk_3403.
5) 5,10-Methenyltetrahydrofolate => 5,10-Methylenetetrahydrofolate. 5,10-Methylenetetrahydrofolate + NADP+ <=> 5,10-Methenyltetrahydrofolate + NADPH (R01220, EC 1.5.1.5). Catalysed by methylenetetrahydrofolate dehydrogenase (NADP+) / methenyltetrahydrofolate cyclohydrolase: Dalk_3403.
6) 5,10-Methylenetetrahydrofolate => 5-Methyltetrahydrofolate. 5-Methyltetrahydrofolate + NAD+ <=> 5,10-Methylenetetrahydrofolate + NADH + H+ (R07168, EC 1.5.1.54). Catalysed by methylenetetrahydrofolate reductase (NADH): Dalk_1779, Dalk_2556, Dalk_2561, Dalk_2779, Dalk_3263.
7) CO + 5-Methyltetrahydrofolate => Tetrahydrofolate + Acetyl-CoA. 5-Methyltetrahydrofolate + Co(I) corrinoid protein + H+ <=> Methyl-Co(III) corrinoid protein + Tetrahydrofolate (R02289, EC 2.1.1.258). Catalysed by 5-methyltetrahydrofolate corrinoid/iron sulfur protein methyltransferase: Dalk_0683, Dalk_4619, Dalk_4910. Then: Acetyl-CoA + Co(I) corrinoid protein + H+ <=> CO + Methyl-Co(III) corrinoid protein + CoA (R08433, EC 2.3.1.169). Catalysed by acetyl-CoA synthase: Dalk_0681. Alternatively: Tetrahydrofolate + Acetyl-CoA <=> 5-Methyltetrahydrofolate + CoA + CO (R10243, EC 2.1.1.258, 2.3.1.169). Catalysed by acetyl-CoA decarbonylase/synthase, CODH/ACS complex subunit delta: Dalk_0679; acetyl-CoA decarbonylase/synthase, CODH/ACS complex subunit gamma: Dalk_0682; acetyl-CoA synthase: Dalk_0681; 5-methyltetrahydrofolate corrinoid/iron sulfur protein methyltransferase: Dalk_0683, Dalk_4619, Dalk_4910.

Glycolysis, core module involving three-carbon compounds (module M00002, complete in this genome)
1) Glycerone phosphate <=> D-Glyceraldehyde 3-phosphate. D-Glyceraldehyde 3-phosphate <=> Glycerone phosphate (R01015, EC 5.3.1.1). Catalysed by triosephosphate isomerase (TIM): Dalk_1354.
2) D-Glyceraldehyde 3-phosphate <=> 3-Phospho-D-glyceroyl phosphate. D-Glyceraldehyde 3-phosphate + Orthophosphate + NAD+ <=> 3-Phospho-D-glyceroyl phosphate + NADH + H+ (R01061, EC 1.2.1.12). Catalysed by glyceraldehyde 3-phosphate dehydrogenase (phosphorylating): Dalk_1355.
3) 3-Phospho-D-glyceroyl phosphate <=> 3-Phospho-D-glycerate. ATP + 3-Phospho-D-glycerate <=> ADP + 3-Phospho-D-glyceroyl phosphate (R01512, EC 2.7.2.3). Catalysed by phosphoglycerate kinase: Dalk_0244, Dalk_0617.
4) 3-Phospho-D-glycerate <=> 2-Phospho-D-glycerate. 2-Phospho-D-glycerate <=> 3-Phospho-D-glycerate (R01518, EC 5.4.2.12). Catalysed by 2,3-bisphosphoglycerate-independent phosphoglycerate mutase: Dalk_1714; 2,3-bisphosphoglycerate-independent phosphoglycerate mutase: Dalk_3060.
5) 2-Phospho-D-glycerate <=> Phosphoenolpyruvate. 2-Phospho-D-glycerate <=> Phosphoenolpyruvate + H2O (R00658, EC 4.2.1.11). Catalysed by enolase 1/2/3: Dalk_2764.
6) Phosphoenolpyruvate => Pyruvate. ATP + Pyruvate <=> ADP + Phosphoenolpyruvate (R00200, EC 2.7.1.40). Catalysed by pyruvate kinase: Dalk_3774.

Serine biosynthesis, glycerate-3P => serine (module M00020, complete in this genome)
1) 3-Phospho-D-glycerate => 3-Phosphonooxypyruvate. 3-Phospho-D-glycerate + NAD+ <=> 3-Phosphonooxypyruvate + NADH + H+ (R01513, EC 1.1.1.95). Catalysed by D-3-phosphoglycerate dehydrogenase / 2-oxoglutarate reductase: Dalk_3379.
2) 3-Phosphonooxypyruvate => O-Phospho-L-serine. O-Phospho-L-serine + 2-Oxoglutarate <=> 3-Phosphonooxypyruvate + L-Glutamate (R04173, EC 2.6.1.52). Catalysed by phosphoserine aminotransferase: Dalk_3380.
3) O-Phospho-L-serine => L-Serine. O-Phospho-L-serine + H2O <=> L-Serine + Orthophosphate (R00582, EC 3.1.3.3). Catalysed by phosphoserine / homoserine phosphotransferase: Dalk_0712.

Cysteine biosynthesis, serine => cysteine (module M00021, complete in this genome)
1) L-Serine => O-Acetyl-L-serine. L-Serine + Acetyl-CoA <=> O-Acetyl-L-serine + CoA (R00586, EC 2.3.1.30). Catalysed by serine O-acetyltransferase: Dalk_2650.
2) O-Acetyl-L-serine + Hydrogen sulfide => L-Cysteine. O-Acetyl-L-serine + Hydrogen sulfide <=> L-Cysteine + Acetate (R00897, EC 2.5.1.47). Catalysed by cysteine synthase: Dalk_2651.

CAM (Crassulacean acid metabolism), light (module M00169, complete in this genome)
1) (S)-Malate <=> Pyruvate + CO2. (S)-Malate + NADP+ <=> Pyruvate + CO2 + NADPH + H+ (R00216, EC 1.1.1.40). Catalysed by malate dehydrogenase (oxaloacetate-decarboxylating)(NADP+): Dalk_0610.
2) Pyruvate => Phosphoenolpyruvate. ATP + Pyruvate + Orthophosphate <=> AMP + Phosphoenolpyruvate + Diphosphate (R00206, EC 2.7.9.1). Catalysed by pyruvate, orthophosphate dikinase: Dalk_5219.

Reductive citrate cycle (Arnon-Buchanan cycle) (module M00173, partly present)
1) Acetyl-CoA <=> Pyruvate. 2 Reduced ferredoxin + Acetyl-CoA + CO2 + 2 H+ <=> 2 Oxidized ferredoxin + Pyruvate + CoA (R01196, EC 1.2.7.1, 1.2.7.11). Catalysed by 2-oxoglutarate/2-oxoacid ferredoxin oxidoreductase subunit alpha: Dalk_1629, Dalk_2231, Dalk_2713; 2-oxoglutarate/2-oxoacid ferredoxin oxidoreductase subunit beta: Dalk_1628, Dalk_2232, Dalk_2712; pyruvate-ferredoxin/flavodoxin oxidoreductase: Dalk_4144. Alternatively: Pyruvate + CoA + Oxidized flavodoxin <=> Acetyl-CoA + CO2 + Reduced flavodoxin (R10866, EC 1.2.8.1). Catalysed by pyruvate-ferredoxin/flavodoxin oxidoreductase: Dalk_4144.
2) Pyruvate => Phosphoenolpyruvate. Reaction R00206 (Dalk_5219), as in step 2 of module M00169.
3) Phosphoenolpyruvate => Oxaloacetate. Reaction R00345. No gene is listed for this step.
- Alternative to steps 2-3: Pyruvate => Oxaloacetate. ATP + Pyruvate + HCO3- <=> ADP + Orthophosphate + Oxaloacetate (R00344, EC 6.4.1.1). Catalysed by pyruvate carboxylase: Dalk_3023; pyruvate carboxylase subunit A: Dalk_3024; pyruvate carboxylase subunit B: Dalk_3782.
4) Oxaloacetate <=> (S)-Malate. Reaction R00342 (Dalk_0818), as in step 10 of module M00009.
5) (S)-Malate <=> Fumarate. Reaction R01082 (Dalk_3456, Dalk_0848), as in step 9 of module M00009.
6) Fumarate <=> Succinate. Reaction R02164 (Dalk_3156, Dalk_4443, Dalk_3157, Dalk_3155), as in step 8 of module M00009.
7) Succinate <=> Succinyl-CoA. Reaction R00405 (Dalk_3784, Dalk_3783), as in step 7 of module M00009.
8) Succinyl-CoA <=> 2-Oxoglutarate. Reaction R01197 (Dalk_1629, Dalk_2231, Dalk_2713, Dalk_1628, Dalk_2232, Dalk_2712, Dalk_1630, Dalk_2230, Dalk_2714, Dalk_1627, Dalk_2233, Dalk_2711), as in the alternative to steps 4-5 of module M00009.
9) 2-Oxoglutarate <=> Isocitrate. Reaction R00267 (Dalk_1934), as in step 3 of module M00009.
10) Isocitrate => cis-Aconitate. Reaction R01900 (Dalk_3952), as in step 2 of module M00009.
11) cis-Aconitate => Citrate. Reaction R01325 (Dalk_3952), as in step 2 of module M00009.
12) Citrate => (3S)-Citryl-CoA. Reaction R01322. No gene is listed for this step.
13) (3S)-Citryl-CoA => Oxaloacetate + Acetyl-CoA. Reaction R00354. No gene is listed for this step.

Reductive pentose phosphate cycle (Calvin cycle) (module M00165, partly present)
1) CO2 + D-Ribulose 1,5-bisphosphate => 3-Phospho-D-glycerate. Reaction R00024. No gene is listed for this step.
2) 3-Phospho-D-glycerate <=> 3-Phospho-D-glyceroyl phosphate. Reaction R01512 (Dalk_0244, Dalk_0617), as in step 3 of module M00002.
3) 3-Phospho-D-glyceroyl phosphate <=> D-Glyceraldehyde 3-phosphate. Reaction R01061 (Dalk_1355), as in step 2 of module M00002.
4) D-Glyceraldehyde 3-phosphate <=> Glycerone phosphate. Reaction R01015 (Dalk_1354), as in step 1 of module M00002.
5) D-Glyceraldehyde 3-phosphate + Glycerone phosphate <=> D-Fructose 1,6-bisphosphate. D-Fructose 1,6-bisphosphate <=> Glycerone phosphate + D-Glyceraldehyde 3-phosphate (R01068, EC 4.1.2.13). Catalysed by fructose-bisphosphate aldolase, class II: Dalk_5159; fructose-bisphosphate aldolase / 2-amino-3,7-dideoxy-D-threo-hept-6-ulosonate synthase: Dalk_1758, Dalk_5262.
6) D-Fructose 1,6-bisphosphate => D-Fructose 6-phosphate. Reaction R00762. No gene is listed for this step.
7) D-Fructose 6-phosphate + D-Glyceraldehyde 3-phosphate <=> D-Erythrose 4-phosphate + D-Xylulose 5-phosphate. Reaction R01067 (Dalk_1064, Dalk_1065, Dalk_2752), as in step 8 of module M00004.
8) D-Erythrose 4-phosphate + Glycerone phosphate => Sedoheptulose 1,7-bisphosphate. Sedoheptulose 1,7-bisphosphate <=> Glycerone phosphate + D-Erythrose 4-phosphate (R01829, EC 4.1.2.13). Catalysed by fructose-bisphosphate aldolase, class II: Dalk_5159.
9) From the product of step 7: D-Erythrose 4-phosphate + D-Fructose 6-phosphate <=> Sedoheptulose 7-phosphate + D-Glyceraldehyde 3-phosphate. Reaction R08575 (Dalk_0417), as in step 7 of module M00004.
10) From the product of step 8: Sedoheptulose 1,7-bisphosphate => Sedoheptulose 7-phosphate. Reaction R01845. No gene is listed for this step.
11) Sedoheptulose 7-phosphate + D-Glyceraldehyde 3-phosphate <=> D-Ribose 5-phosphate + D-Xylulose 5-phosphate. Reaction R01641 (Dalk_1064, Dalk_1065, Dalk_2752), as in step 6 of module M00004.
12) D-Ribose 5-phosphate <=> D-Ribulose 5-phosphate. Reaction R01056 (Dalk_2973), as in step 5 of module M00004.
13) From the product of step 11: D-Xylulose 5-phosphate <=> D-Ribulose 5-phosphate. Reaction R01529 (Dalk_0556), as in step 4 of module M00004.
14) D-Ribulose 5-phosphate => D-Ribulose 1,5-bisphosphate. Reaction R01523. No gene is listed for this step.

Propanoyl-CoA metabolism, propanoyl-CoA => succinyl-CoA (module M00741, partly present)
1) Propanoyl-CoA => (S)-Methylmalonyl-CoA. Reaction R01859. No gene is listed for this step.
2) (S)-Methylmalonyl-CoA => (R)-Methylmalonyl-CoA. (R)-Methylmalonyl-CoA <=> (S)-Methylmalonyl-CoA (R02765, EC 5.1.99.1). Catalysed by methylmalonyl-CoA/ethylmalonyl-CoA epimerase: Dalk_3779.
3) (R)-Methylmalonyl-CoA <=> Succinyl-CoA (R00833, EC 5.4.99.2). Catalysed by methylmalonyl-CoA mutase: Dalk_0220, Dalk_0221; methylmalonyl-CoA mutase, N-terminal domain: Dalk_1725, Dalk_4171; methylmalonyl-CoA mutase, C-terminal domain: Dalk_1724, Dalk_4170.

Further reactions
- Acetyl-CoA => Malonyl-CoA. ATP + Acetyl-CoA + HCO3- <=> ADP + Orthophosphate + Malonyl-CoA (R00742, EC 6.4.1.2). Catalysed by acetyl-CoA carboxylase, biotin carboxylase subunit: Dalk_2550; acetyl-CoA carboxylase biotin carboxyl carrier protein: Dalk_2549, Dalk_2659.
- 4-Hydroxybutyryl-CoA <=> Crotonoyl-CoA. 4-Hydroxybutyryl-CoA <=> Crotonoyl-CoA + H2O (R10782, EC 4.2.1.120). Catalysed by 4-hydroxybutyryl-CoA dehydratase / vinylacetyl-CoA-Delta-isomerase: Dalk_0576, Dalk_1215, Dalk_2536, Dalk_2731, Dalk_3391.
- Crotonoyl-CoA <=> (S)-3-Hydroxybutanoyl-CoA. (S)-3-Hydroxybutanoyl-CoA <=> Crotonoyl-CoA + H2O (R03026, EC 4.2.1.150, 4.2.1.17). Catalysed by short-chain-enoyl-CoA hydratase: Dalk_0124, Dalk_0956, Dalk_3347, Dalk_3794, Dalk_4096, Dalk_5250; enoyl-CoA hydratase / 3-hydroxyacyl-CoA dehydrogenase: Dalk_0254.
- (S)-3-Hydroxybutanoyl-CoA <=> Acetoacetyl-CoA. (S)-3-Hydroxybutanoyl-CoA + NAD+ <=> Acetoacetyl-CoA + NADH + H+ (R01975, EC 1.1.1.35). Catalysed by 3-hydroxyacyl-CoA dehydrogenase: Dalk_3659; enoyl-CoA hydratase / 3-hydroxyacyl-CoA dehydrogenase: Dalk_0254.
- Acetoacetyl-CoA <=> Acetyl-CoA. 2 Acetyl-CoA <=> CoA + Acetoacetyl-CoA (R00238, EC 2.3.1.9). Catalysed by acetyl-CoA C-acetyltransferase: Dalk_0056, Dalk_0104, Dalk_0492, Dalk_2638, Dalk_3190, Dalk_3344, Dalk_3345, Dalk_3619, Dalk_3863, Dalk_3910, Dalk_4045, Dalk_4047, Dalk_4048, Dalk_4943.
- (R)-3-Hydroxybutanoyl-CoA <=> Crotonoyl-CoA. (R)-3-Hydroxybutanoyl-CoA <=> Crotonoyl-CoA + H2O (R03027, EC 4.2.1.55). Catalysed by 3-hydroxybutyryl-CoA dehydratase: Dalk_3356.
- (2S)-Ethylmalonyl-CoA <=> (2R)-Ethylmalonyl-CoA (R09979, EC 5.1.99.1). Catalysed by methylmalonyl-CoA/ethylmalonyl-CoA epimerase: Dalk_3779.
- D-Fructose 6-phosphate => D-Fructose 1,6-bisphosphate. ATP + D-Fructose 6-phosphate <=> ADP + D-Fructose 1,6-bisphosphate (R00756, EC 2.7.1.11). Catalysed by 6-phosphofructokinase 1: Dalk_3448; ATP-dependent phosphofructokinase / diphosphate-dependent phosphofructokinase: Dalk_1022.
- Glycine => L-Serine. 5,10-Methylenetetrahydrofolate + Glycine + H2O <=> Tetrahydrofolate + L-Serine (R00945, EC 2.1.2.1). Catalysed by glycine hydroxymethyltransferase: Dalk_3310.
- D-Glycerate => 2-Phospho-D-glycerate. D-Glycerate + ATP <=> 2-Phospho-D-glycerate + ADP (R08572, EC 2.7.1.165). Catalysed by glycerate 2-kinase: Dalk_0946.
- CO2 <=> Formylmethanofuran. Formylmethanofuran + 2 Oxidized ferredoxin + H2O <=> Methanofuran + 2 Reduced ferredoxin + CO2 + 2 H+ (R03015, EC 1.2.7.12). Catalysed by formylmethanofuran dehydrogenase subunit E: Dalk_0157, Dalk_3123.
- Coenzyme M 7-mercaptoheptanoylthreonine-phosphate heterodisulfide => Coenzyme B + Coenzyme M. Coenzyme B + Coenzyme M + 2 Oxidized ferredoxin <=> Coenzyme M 7-mercaptoheptanoylthreonine-phosphate heterodisulfide + 2 Reduced ferredoxin + 2 H+ (R11931, EC 1.8.7.3). Catalysed by heterodisulfide reductase subunit A2: Dalk_0247, Dalk_1624, Dalk_2269, Dalk_2778, Dalk_3266, Dalk_4966, Dalk_5064, Dalk_5090.
- Coenzyme M 7-mercaptoheptanoylthreonine-phosphate heterodisulfide => Coenzyme B + Coenzyme M. Coenzyme M 7-mercaptoheptanoylthreonine-phosphate heterodisulfide + Dihydromethanophenazine <=> Coenzyme B + Coenzyme M + Methanophenazine (R04540, EC 1.8.98.1). Catalysed by heterodisulfide reductase subunit D: Dalk_4954.
- Coenzyme M 7-mercaptoheptanoylthreonine-phosphate heterodisulfide => Coenzyme B + Coenzyme M. Coenzyme B + Coenzyme M + 2 Coenzyme F420 + 2 Reduced ferredoxin + 2 H+ <=> Coenzyme M 7-mercaptoheptanoylthreonine-phosphate heterodisulfide + 2 Reduced coenzyme F420 + 2 Oxidized ferredoxin (R11928, EC 1.8.98.4). Catalysed by heterodisulfide reductase subunit A2: Dalk_0247, Dalk_1624, Dalk_2269, Dalk_2778, Dalk_3266, Dalk_4966, Dalk_5064, Dalk_5090.
- Coenzyme M 7-mercaptoheptanoylthreonine-phosphate heterodisulfide => Coenzyme B + Coenzyme M. Coenzyme B + Coenzyme M + 2 Reduced ferredoxin + 2 H+ <=> Coenzyme M 7-mercaptoheptanoylthreonine-phosphate heterodisulfide + 2 Oxidized ferredoxin + 2 Hydrogen (R11943, EC 1.8.98.5). Catalysed by heterodisulfide reductase subunit A2: Dalk_0247, Dalk_1624, Dalk_2269, Dalk_2778, Dalk_3266, Dalk_4966, Dalk_5064, Dalk_5090; F420-non-reducing hydrogenase large subunit: Dalk_4962; F420-non-reducing hydrogenase iron-sulfur subunit: Dalk_3063, Dalk_3265, Dalk_4965, Dalk_5063; F420-non-reducing hydrogenase small subunit: Dalk_4963.
- Coenzyme M 7-mercaptoheptanoylthreonine-phosphate heterodisulfide => Coenzyme B + Coenzyme M. Coenzyme B + Coenzyme M + 2 Reduced ferredoxin + 2 CO2 + 2 H+ <=> Coenzyme M 7-mercaptoheptanoylthreonine-phosphate heterodisulfide + 2 Oxidized ferredoxin + 2 Formate (R11944, EC 1.8.98.6). Catalysed by heterodisulfide reductase subunit A2: Dalk_0247, Dalk_1624, Dalk_2269, Dalk_2778, Dalk_3266, Dalk_4966, Dalk_5064, Dalk_5090; F420-non-reducing hydrogenase iron-sulfur subunit: Dalk_3063, Dalk_3265, Dalk_4965, Dalk_5063.
- Acetate <=> Acetyl phosphate. ATP + Acetate <=> ADP + Acetyl phosphate (R00315, EC 2.7.2.1). Catalysed by acetate kinase: Dalk_3906, Dalk_4983.
- Acetate => Acetyl-CoA. ATP + Acetate + CoA <=> AMP + Diphosphate + Acetyl-CoA (R00235, EC 6.2.1.1). Catalysed by acetyl-CoA synthetase: Dalk_2329.
- Acetyl-CoA => 5-Methyl-5,6,7,8-tetrahydromethanopterin. Acetyl-CoA + 5,6,7,8-Tetrahydromethanopterin <=> CoA + 5-Methyl-5,6,7,8-tetrahydromethanopterin + CO (R09096). Catalysed by acetyl-CoA decarbonylase/synthase, CODH/ACS complex subunit delta: Dalk_0679; acetyl-CoA decarbonylase/synthase, CODH/ACS complex subunit gamma: Dalk_0682.
- Dimethylamine => 2-(Methylthio)ethanesulfonate. Dimethylamine + Coenzyme M <=> 2-(Methylthio)ethanesulfonate + Methylamine (R09999, EC 2.1.1.247, 2.1.1.249). Catalysed by dimethylamine corrinoid protein: Dalk_4197, Dalk_4912.
- Trimethylamine => 2-(Methylthio)ethanesulfonate. Trimethylamine + Coenzyme M <=> 2-(Methylthio)ethanesulfonate + Dimethylamine (R09124, EC 2.1.1.250). Catalysed by trimethylamine---corrinoid protein Co-methyltransferase: Dalk_4373.
- Oxaloacetate => Phosphoenolpyruvate. ATP + Oxaloacetate <=> ADP + Phosphoenolpyruvate + CO2 (R00341, EC 4.1.1.49). Catalysed by phosphoenolpyruvate carboxykinase (ATP): Dalk_2228.
- CO => Acetyl-CoA. Acetyl-CoA + Tetrahydrosarcinapterin <=> CoA + 5-Methyl-H4SPT + CO (R10219). Catalysed by acetyl-CoA decarbonylase/synthase, CODH/ACS complex subunit delta: Dalk_0679; acetyl-CoA decarbonylase/synthase, CODH/ACS complex subunit gamma: Dalk_0682.
- D-Ribose 5-phosphate <=> 5-Phospho-alpha-D-ribose 1-diphosphate. ATP + D-Ribose 5-phosphate <=> AMP + 5-Phospho-alpha-D-ribose 1-diphosphate (R01049, EC 2.7.6.1). Catalysed by ribose-phosphate pyrophosphokinase: Dalk_3376.
- (Z)-But-2-ene-1,2,3-tricarboxylate <=> (2S,3R)-3-Hydroxybutane-1,2,3-tricarboxylate. (2S,3R)-3-Hydroxybutane-1,2,3-tricarboxylate <=> (Z)-But-2-ene-1,2,3-tricarboxylate + H2O (R04425, EC 4.2.1.99). Catalysed by aconitate hydratase A / 2-methylisocitrate dehydratase: Dalk_3952.
- D-Glyceraldehyde => D-Glycerate. D-Glyceraldehyde + H2O + Oxidized ferredoxin <=> D-Glycerate + H+ + Reduced ferredoxin (R08571, EC 1.2.7.5). Catalysed by aldehyde:ferredoxin oxidoreductase: Dalk_0256, Dalk_0704, Dalk_2424, Dalk_2768, Dalk_4476, Dalk_4694.
- 4-Hydroxybutanoic acid <=> 4-Hydroxybutyryl-CoA. 4-Hydroxybutanoic acid + Acetyl-CoA <=> 4-Hydroxybutyryl-CoA + Acetate (R05336, EC 2.8.3.-). Catalysed by 4-hydroxybutyrate CoA-transferase: Dalk_1217.
- (S)-3-Hydroxybutanoyl-CoA <=> Acetoacetyl-CoA. (S)-3-Hydroxybutanoyl-CoA + NADP+ <=> Acetoacetyl-CoA + NADPH + H+ (R01976, EC 1.1.1.157). Catalysed by 3-hydroxybutyryl-CoA dehydrogenase: Dalk_0054, Dalk_2639, Dalk_3097, Dalk_3869.
- alpha-D-Glucose 6-phosphate <=> beta-D-Fructose 6-phosphate (R02740, EC 5.3.1.9). Catalysed by glucose-6-phosphate isomerase: Dalk_1023.
- L-Serine => Ammonia + Pyruvate. L-Serine <=> Pyruvate + Ammonia (R00220, EC 4.3.1.17, 4.3.1.19). Catalysed by L-serine/L-threonine ammonia-lyase: Dalk_5210.
- Formylmethanofuran => Formate. Formylmethanofuran + H2O <=> Formate + Methanofuran (R08060, EC 1.2.7.12). Catalysed by formylmethanofuran dehydrogenase subunit E: Dalk_0157, Dalk_3123.
- Formate => CO2. Formate + NAD+ <=> H+ + CO2 + NADH (R00519, EC 1.17.1.9). Catalysed by formate dehydrogenase major subunit: Dalk_1854, Dalk_4343; formate dehydrogenase iron-sulfur subunit: Dalk_1855.

Modules complete in this genome
- Serine biosynthesis, glycerate-3P => serine (M00020)
- Cysteine biosynthesis, serine => cysteine (M00021)
- Citrate cycle, first carbon oxidation, oxaloacetate => 2-oxoglutarate (M00010)
- Citrate cycle, second carbon oxidation, 2-oxoglutarate => oxaloacetate (M00011)
- Glycolysis, core module involving three-carbon compounds (M00002)
- Pentose phosphate pathway (Pentose phosphate cycle) (M00004)
- PRPP biosynthesis, ribose-5P => PRPP (M00005)
- Pentose phosphate pathway, oxidative phase, glucose-6P => ribulose-5P (M00006)
- Reductive acetyl-CoA pathway (Wood-Ljungdahl pathway) (M00377)
- Pentose phosphate pathway, non-oxidative phase, fructose-6P => ribose-5P (M00007)
- Citrate cycle (TCA cycle, Krebs cycle) (M00009)
- Pyruvate oxidation, pyruvate => acetyl-CoA (M00307)
- CAM (Crassulacean acid metabolism), light (M00169)
